AGORA2 Salmonella enterica subsp enterica serovar Enteritidis str PT23: Sphingolipid metabolism
Organism: Salmonella enterica subsp enterica serovar Enteritidis str PT23
8 reactions and 7 genes.

- N-Acetyl-D-galactosaminyl-1,4-beta-N-acetylneuraminyl-2,3-alpha-D- galactosyl-1,4-beta-D-glucosylceramide + H2O ⇌ N-acetylneuraminate + GA2 in the cytosol. N-Acetyl-D-galactosaminyl-(N-acetylneuraminyl)-D-galactosyl-D-glucosylceramide Hydrolase, encoded by WP_000871548.1 or SEE23_RS27305.
- beta-D-Galactosyl-1,4-beta-D-glucosylceramide + N-acetylneuraminate ⇌ alpha-N-acetylneuraminosyl-(2->3)-beta-D-galactosyl-(1->4)-beta-D-glucosylceramide(1-) + H2O in the cytosol. (N-Acetylneuraminyl)-D-galactosyl-D-glucosylceramide hydrolase, encoded by WP_000871548.1 or SEE23_RS27305.
- N-acetylneuraminosyl-D-galactosyl-N-acetyl-D-galactosaminyl-(N-acetylneuraminosyl)-D-galactosyl-D-glucosylceramide dianion + H2O → N-acetylneuraminate + ganglioside GM1 in the cytosol. Sialidase, Cytosol (Neu2), encoded by WP_000871548.1 or SEE23_RS27305.
- H+ + Palmitoyl-CoA (n-C16:0CoA) + L-serine → (2S)-1-hydroxy-3-oxooctadecan-2-aminium + CO2 + CoA in the cytosol. Serine C-Palmitoyltransferase (EC 2.3.1.50), encoded by WP_000149710.1.
- N-methylethanolaminium phosphate(1-) + S-Adenosyl-L-methionine ⇌ Phosphodimethylethanolamine + S-Adenosyl-L-homocysteine + 2 H+ in the cytosol. S-Adenosyl-L-Methionine:Methylethanolamine Phosphate N-Methyltransferase (EC 2.1.1.103), encoded by WP_000138962.1.
- Phosphodimethylethanolamine + S-Adenosyl-L-methionine ⇌ S-Adenosyl-L-homocysteine + choline phosphate(1-) in the cytosol. S-Adenosyl-L-Methionine:Phosphodimethylethanolamine N-Methyltransferase (EC 2.1.1.103), encoded by WP_000138962.1.
- H2O + sphingomyelin betaine → choline phosphate(1-) + N-acylsphingosine + H+ in the cytosol. Sphingomyelin Phosphodiesterase (EC 3.1.4.12), encoded by SEE23_RS30255 or WP_000589389.1.
- N-acylsphingosine + Phosphatidylcholine → diglyceride + sphingomyelin betaine in the cytosol. Sphingomyelin Synthase (Homo Sapiens), encoded by WP_000458887.1.

Genes: WP_000871548.1, SEE23_RS27305, SEE23_RS30255, WP_000589389.1, WP_000149710.1, WP_000458887.1, WP_000138962.1